One subsystem of AGORA2 Cutibacterium acnes HL072PA2, a genome-scale metabolic model of Cutibacterium acnes HL072PA2, version 2.01: 4 reactions and 14 genes.

reaction | equation | compartment | EC | gene rule | PMID
NADH:asparagusate oxidoreductase | Asparagusate + proton + Nicotinamide adenine dinucleotide - reduced ⇌ 3-Mercapto-2-mercaptomethylpropanoate + Nicotinamide adenine dinucleotide | cytosol | - | WP_002517098.1 | -
NADPH protein-disulfide oxidoreductase | Nicotinamide adenine dinucleotide phosphate + Protein dithiol ⇌ proton + Nicotinamide adenine dinucleotide phosphate - reduced + Protein disulfide | cytosol | - | HMPREF9573_RS07795 or HMPREF9573_RS07395 or HMPREF9573_RS00775 or HMPREF9573_RS04215 or HMPREF9573_RS10635 or HMPREF9573_RS06920 or HMPREF9573_RS04275 or HMPREF9573_RS03635 or HMPREF9573_RS06965 | -
triphosphoribosyl-dephospho-CoA synthase | ATP + Dephospho-CoA + proton ⇌ Adenine + 2-(5-triphosphoribosyl)-3-dephospho-CoA | cytosol | - | HMPREF9573_RS04685 or HMPREF9573_RS01720 or WP_002514629.1 | -
Peptide-methionine thioredoxin-disulfide S-oxidoreductase | Water + Peptide-L-methionine + Oxidized thioredoxin ⇌ Peptide-L-methionine (R)-S-oxide + Reduced thioredoxin | cytosol | - | HMPREF9573_RS02065 | -

Subsystem: Others